One subsystem of EMBL GEMs Hungatella hathewayi WAL 18680, a genome-scale metabolic model of Hungatella hathewayi WAL 18680: 3 reactions and 7 genes.
The model file names no subsystems; reactions are grouped by the subsystem or pathway that their identifiers have in BiGG, VMH, KEGG or MetaCyc, so a group may be only a fragment of its pathway.

- ATP + L-Glutamate + Ammonium → ADP + L-Glutamine + H+ + Phosphate in the cytosol. Glutamine synthetase (EC 6.3.1.2), encoded by WP_006778476.1 or WP_006779503.1.
- 2-Oxoglutarate + L-Glutamine + H+ + NADPH → 2 L-Glutamate + NADP+ in the cytosol. Glutamate synthase (NADPH) (EC 1.4.1.13), encoded by (WP_006778477.1 and WP_006782891.1) or (WP_006780934.1 and WP_034859371.1).
- L-Glutamate + H2O + NADP+ ⇌ 2-Oxoglutarate + H+ + NADPH + Ammonium in the cytosol. Glutamate dehydrogenase (NADP) (EC 1.4.1.4), encoded by WP_006778087.1.

Genes: WP_006778476.1, WP_006779503.1, WP_006778087.1, WP_006778477.1, WP_006782891.1, WP_006780934.1, WP_034859371.1

Subsystem: Glutamate metabolism